Porphyrin and chlorophyll metabolism in Prochlorococcus marinus str. AS9601
Subsystem of KBase model GCF_000015645.1, a genome-scale metabolic model of Prochlorococcus marinus str. AS9601. It holds 48 reactions and 36 genes.
The model file names no subsystems; reactions are grouped by the subsystem or pathway that their identifiers have in BiGG, VMH, KEGG or MetaCyc, so a group may be only a fragment of its pathway.

- 4 H+ + UroporphyrinogenI <=> 4 CO2 + CoproporphyrinogenI in the cytosol. Uroporphyrinogen I carboxy-lyase (EC 4.1.1.37), encoded by A9601_RS12230. KEGG R04972.
- S-Adenosyl-L-methionine + Precorrin 2 <=> S-Adenosyl-homocysteine + H+ + Precorrin 3A in the cytosol. S-Adenosyl-L-methionine:precorrin-4 C20-methyltransferase (EC 2.1.1.130), encoded by A9601_RS11240. KEGG R03948.
- S-Adenosyl-L-methionine + Cobalt-precorrin 4 <=> S-Adenosyl-homocysteine + H+ + Cobalt-precorrin 5 in the cytosol. cobalt-precorrin-4 methyltransferase (EC 2.1.1.133), encoded by A9601_RS11595. KEGG R05810.
- 2 S-Adenosyl-L-methionine + Precorrin 6B <=> CO2 + 2 S-Adenosyl-homocysteine + 2 H+ + Precorrin 8 in the cytosol. S-Adenosyl-L-methionine:1-precorrin-6Y C5,15-methyltransferase (C-12-decarboxylating) (EC 2.1.1.132), encoded by A9601_RS16050 or A9601_RS16050. KEGG R05149.
- S-Adenosyl-L-methionine + Precorrin 4 <=> S-Adenosyl-homocysteine + H+ + Precorrin 5 in the cytosol. S-adenosyl-L-methionine:precorrin-4 C11 methyltransferase (EC 2.1.1.133), encoded by A9601_RS11595. KEGG R05181.
- S-Adenosyl-L-methionine + Precorrin 3B <=> S-Adenosyl-homocysteine + 2 H+ + Precorrin 4 in the cytosol. S-Adenosyl-L-methionine:precorrin-3B C17-methyltransferase (EC 2.1.1.131), encoded by A9601_RS17210. KEGG R05180.
- S-Adenosyl-L-methionine + Cobalt-precorrin 3 <=> S-Adenosyl-homocysteine + Cobalt-precorrin 4 in the cytosol. precorrin-3B C17-methyltransferase (EC 2.1.1.131), encoded by A9601_RS17210. KEGG R05809.
- S-Adenosyl-L-methionine + Cobalt-precorrin 7 <=> CO2 + S-Adenosyl-homocysteine + Cobalt-precorrin 8 in the cytosol. S-adenosyl-L-methionine:precorrin-7 C15-methyltransferase (C-12-decarboxylating) (EC 2.1.1.196), encoded by A9601_RS16050. KEGG R07775.
- S-Adenosyl-L-methionine + Cobalt-precorrin 6B <=> S-Adenosyl-homocysteine + H+ + Cobalt-precorrin 7 in the cytosol. rxn07588 (EC 2.1.1.-, 2.1.1.132), encoded by A9601_RS16050. KEGG R07774.
- S-Adenosyl-L-methionine + Mg-protoporphyrin IX <=> S-Adenosyl-homocysteine + Mg-Protoporphyrin IX 13-monomethyl ester in the cytosol. S-adenosyl-L-methionine:magnesium-protoporphyrin-IX O-methyltransferase (EC 2.1.1.11), encoded by A9601_RS10020. KEGG R04237.
- NADPH + O2 + H+ + Mg-Protoporphyrin IX 13-monomethyl ester <=> H2O + NADP + 13(1)-Hydroxy-Mg-protoporphyrin IX 13-monomethyl ester in the cytosol. magnesium-protoporphyrin-IX 13-monomethyl ester,NADPH:oxygen oxidoreductase (hydroxylating) (EC 1.14.13.81), encoded by A9601_RS14005. KEGG R06265.
- NADPH + O2 + H+ + 13(1)-Hydroxy-Mg-protoporphyrin IX 13-monomethyl ester <=> 2 H2O + NADP + 13(1)-Oxo-Mg-protoporphyrin IX 13-monomethyl ester in the cytosol. magnesium-protoporphyrin-IX 13-monomethyl ester,NADPH:oxygen oxidoreductase (hydroxylating) (EC 1.14.13.81), encoded by A9601_RS14005. KEGG R06266.
- NADPH + O2 + 13(1)-Oxo-Mg-protoporphyrin IX 13-monomethyl ester <=> 2 H2O + NADP + Divinylprotochlorophyllide in the cytosol. magnesium-protoporphyrin-IX 13-monomethyl ester,NADPH:oxygen oxidoreductase (hydroxylating) (EC 1.14.13.81), encoded by A9601_RS14005. KEGG R06267.
- NADP + Divinyl chlorophyllide a <=> NADPH + H+ + Divinylprotochlorophyllide in the cytosol. chlorophyllide-a:NADP+ 7,8-oxidoreductase (EC 1.3.1.33), encoded by A9601_RS12480 and A9601_RS12020. KEGG R06286.
- 2 H+ + Cobalt-precorrin 8 <=> Cobyrinate in the cytosol. precorrin-8X methylmutase (EC 5.4.1.2, 5.4.99.60), encoded by A9601_RS17860. KEGG R05814.
- 3 H+ + Precorrin 8 <=> Hydrogenobyrinate in the cytosol. Precorrin 8X 11,12-methylmutase (EC 5.4.1.2, 5.4.99.61), encoded by A9601_RS17860. KEGG R05177.
- ATP + H+ + Cob(I)yrinate diamide <=> Triphosphate + Adenosyl cobyrinate diamide in the cytosol. ATP:cob(I)yrinic acid-a,c-diamide Cobeta-adenosyltransferase (EC 2.5.1.17), encoded by A9601_RS17460 and A9601_RS11925. KEGG R05220.
- ATP + H+ + Cobinamide <=> Triphosphate + Adenosyl cobinamide in the cytosol. ATP:cobinamide Cobeta-adenosyltransferase (EC 2.5.1.17), encoded by A9601_RS17460 and A9601_RS11925. KEGG R07268.
- ATP + 1-Aminopropan-2-ol + Adenosylcobyric acid <=> ADP + Phosphate + H+ + Adenosyl cobinamide in the cytosol. adenosylcobyric acid:(R)-1-aminopropan-2-ol ligase (ADP-forming) (EC 6.3.1.10), encoded by A9601_RS16295. KEGG R07302.
- ATP + Adenosyl cobinamide => ADP + H+ + Adenosyl cobinamide phosphate in the cytosol. Adenosyl cobinamide kinase (EC 2.7.1.156), no gene assigned. KEGG R05221.
- ATP + (R)-1-Aminopropan-2-yl phosphate + Adenosylcobyric acid <=> ADP + Phosphate + H+ + Adenosyl cobinamide phosphate in the cytosol. adenosylcobyric acid:(R)-1-aminopropan-2-yl phosphate ligase (EC 6.3.1.10), encoded by A9601_RS16295. KEGG R06529.
- GTP + Adenosyl cobinamide phosphate => PPi + H+ + Adenosylcobinamide-GDP in the cytosol. Adenosyl cobinamide phosphate guanyltransferase (EC 2.7.7.62), no gene assigned. KEGG R05222.
- alpha-Ribazole + Adenosylcobinamide-GDP <=> H+ + GMP + Calomide in the cytosol. Adenosylcobalamin 5'-phosphate synthase (EC 2.7.8.26), encoded by A9601_RS10550. KEGG R05223.
- 4 H2O + 4 ATP + 4 L-Glutamine + Adenosyl cobyrinate diamide <=> 4 ADP + 4 Phosphate + 4 L-Glutamate + 4 H+ + Adenosylcobyric acid in the cytosol. adenosylcobyric acid synthase (glutamine-hydrolysing) (EC 6.3.5.10), encoded by A9601_RS15410. KEGG R05225.
- ATP + L-Glutamate + tRNA-Glu => PPi + AMP + H+ + L-Glutamyl-tRNA-Glu in the cytosol. L-Glutamate:tRNA(Glu) ligase (AMP-forming) (EC 6.1.1.17, 6.1.1.24), encoded by A9601_RS11665. KEGG R05578.
- NADPH + H+ + L-Glutamyl-tRNA-Glu <=> NADP + L-Glutamate1-semialdehyde + tRNA-Glu in the cytosol. L-glutamate-semialdehyde: NADP+ oxidoreductase(L-glutamyl-tRNA(Glu)-forming) (EC 1.2.1.70), encoded by A9601_RS13085. KEGG R04109.
- 5-Aminolevulinate <=> L-Glutamate1-semialdehyde in the cytosol. (S)-4-Amino-5-oxopentanoate 4,5-aminomutase (EC 5.4.3.8), encoded by A9601_RS11730. KEGG R02272.
- 2 5-Aminolevulinate => 2 H2O + H+ + Porphobilinogen in the cytosol. 5-aminolevulinate hydro-lyase (adding 5-aminolevulinate and cyclizing; porphobilinogen-forming) (EC 4.2.1.24), encoded by A9601_RS10260. KEGG R00036.
- H2O + 4 Porphobilinogen => 4 NH3 + Hydroxymethylbilane in the cytosol. porphobilinogen:(4-[2-carboxyethyl]-3-[carboxymethyl]pyrrol-2-yl)methyltransferase (hydrolysing) (EC 2.5.1.61, 4.3.1.8), encoded by A9601_RS11790. KEGG R00084.
- Hydroxymethylbilane <=> H2O + UroporphyrinogenIII in the cytosol. Hydroxymethylbilane hydro-lyase(cyclizing) (EC 4.2.1.75), encoded by A9601_RS09740. KEGG R03165.
- 4 H+ + UroporphyrinogenIII <=> 4 CO2 + CoproporphyrinogenIII in the cytosol. Uroporphyrinogen-III carboxy-lyase (EC 4.1.1.37), encoded by A9601_RS12230. KEGG R03197.
- O2 + 2 H+ + CoproporphyrinogenIII <=> 2 H2O + 2 CO2 + ProtoporphyrinogenIX in the cytosol. Coproporphyrinogen:oxygen oxidoreductase(decarboxylating) (EC 1.3.3.3), encoded by A9601_RS16270 or A9601_RS17525. KEGG R03220.
- 3 O2 + 2 ProtoporphyrinogenIX => 6 H2O + 2 Protoporphyrin in the cytosol. Protoporphyrinogen-IX:oxygen oxidoreductase (EC 1.3.3.4), no gene assigned. KEGG R03222.
- H2O + ATP + Mg + Protoporphyrin <=> ADP + Phosphate + 3 H+ + Mg-protoporphyrin IX in the cytosol. Magnesium-protoporphyrin IX chelatase (EC 6.6.1.1), encoded by A9601_RS14620 or A9601_RS14070 or A9601_RS10645. KEGG R03877.
- Protoporphyrin + Fe2+ <=> Heme + 2 H+ in the cytosol. protoheme ferro-lyase (protoporphyrin-forming) (EC 4.99.1.1), encoded by A9601_RS11935. KEGG R00310.
- H2O + Heme + Farnesyldiphosphate <=> PPi + H+ + hemeO in the cytosol. protoheme IX farnesyltransferase (EC 2.5.1.-), encoded by A9601_RS11535. KEGG R07411.
- H+ + L-Threonine phosphate => CO2 + (R)-1-Aminopropan-2-yl phosphate in the cytosol. L-threonine-O-3-phosphate carboxy-lyase (EC 4.1.1.81), encoded by A9601_RS10170. KEGG R06530.
- Nicotinate ribonucleotide + Dimethylbenzimidazole <=> H+ + Niacin + alpha-Ribazole 5'-phosphate in the cytosol. Nicotinate-nucleotide:dimethylbenzimidazole phospho-D-ribosyltransferase (EC 2.4.2.21), encoded by A9601_RS11490. KEGG R04148.
- H2O + alpha-Ribazole 5'-phosphate => Phosphate + alpha-Ribazole in the cytosol. alpha-ribazole 5-phosphate phosphatase (EC 3.1.3.73), no gene assigned. KEGG R04594.
- NADP + Precorrin 6B <=> NADPH + H+ + Precorrin 6A in the cytosol. precorrin-6Y:NADP+ oxidoreductase (EC 1.3.1.54), encoded by A9601_RS11830. KEGG R05150.
- NADPH + H+ + Cobalt-precorrin 6 <=> NADP + Cobalt-precorrin 6B in the cytosol. precorrin-6A reductase (EC 1.3.1.54), encoded by A9601_RS11830. KEGG R05812.
- 2 H2O + 4 fe3 => O2 + 4 H+ + 4 Fe2+ in the cytosol. Fe(II):oxygen oxidoreductase (EC 1.16.3.1), no gene assigned. KEGG R00078.
- Sirohydrochlorin + Fe2+ => 2 H+ + Siroheme in the cytosol. S-Adenosyl-L-methionine:uroporphyrin-III C-methyltransferase (EC 4.99.1.4), no gene assigned. KEGG R02864.
- NAD + Precorrin 2 => NADH + 2 H+ + Sirohydrochlorin in the cytosol. S-Adenosyl-L-methionine:uroporphyrin-III C-methyltransferase (EC 1.3.1.76), no gene assigned. KEGG R03947.
- Co2+ + Sirohydrochlorin <=> 2 H+ + Cobalt-precorrin 2 in the cytosol. sirohydrochlorin cobalt-lyase (EC 4.99.1.3), encoded by A9601_RS12540. KEGG R05807.
- H2O + ATP + H+ + Protochlorophyllide <=> ADP + Phosphate + Chlorophyllide in the cytosol. ATP-dependent ferredoxin:protochlorophyllide-a 7,8-oxidoreductase (EC 1.18.-.-, 1.3.7.7), encoded by A9601_RS12035 or A9601_RS12030 or A9601_RS12025. KEGG R06282.
- H+ + Chlorophyllide + Phytyl diphosphate <=> PPi + Chlorophyll a in the cytosol. chlorophyllide-a:phytyl-diphosphate phytyltransferase (EC 2.5.1.62), encoded by A9601_RS11435. KEGG R06284.
- NADP + Chlorophyllide <=> NADPH + H+ + Protochlorophyllide in the cytosol. Chlorophyllide-a:NADP+ 7,8-oxidoreductase (EC 1.3.1.33), encoded by A9601_RS12480 and A9601_RS12020. KEGG R03845.